Peptidoglycan biosynthesis in Clostridium cellulolyticum (strain ATCC 35319 / DSM 5812 / JCM 6584 / H10)
Subsystem of Path2Models BMID000000140414, a genome-scale metabolic model of Clostridium cellulolyticum (strain ATCC 35319 / DSM 5812 / JCM 6584 / H10). It holds 15 reactions and 21 genes.
The model assigns no subsystems; reactions are grouped by the KEGG pathway of their KEGG reaction, so a group may be only a fragment of its pathway. Arrows are two-way because the pipeline did not curate directions.

1. UDP-N-acetylmuramoyl-L-alanyl-D-glutamyl-meso-2,6-diaminoheptanedioate:D-alanyl-D-alanine ligase(ADP-forming), EC 6.3.2.10, 6.3.2.15
   H(+) + UDP-N-acetylmuramoyl-L-alanyl-D-glutamyl-6-carboxy-L-lysyl-D-alanyl-D-alanine + ADP + phosphate <=> UDP-N-acetylmuramoyl-L-alanyl-D-gamma-glutamyl-meso-2,6-diaminoheptanedioate(4-) + ATP + D-alanyl-D-alanine  (intracellular)
   Genes: Ccel_0480 or MetaCyc_GJET_489_MONOMER

2. D-alanine:D-alanine ligase (ADP-forming), EC 6.3.2.4
   H(+) + D-alanyl-D-alanine + ADP + phosphate <=> 2 D-alanine zwitterion + ATP  (intracellular)
   Genes: Ccel_0283 or MetaCyc_GJET_289_MONOMER

3. UDP-N-acetylmuramoyl-L-alanyl-D-glutamyl-L-lysine:alanyl-D-alanine ligase (ADP-forming), EC 6.3.2.10
   H(+) + ADP + UDP-N-acetyl-alpha-D-muramoyl-L-alanyl-gamma-D-glutamyl-L-lysyl-D-alanyl-D-alanine + phosphate <=> ATP + D-alanyl-D-alanine + UDP-N-acetylmuramoyl-L-alanyl-D-gamma-glutamyl-L-lysine(3-)  (intracellular)
   Genes: Ccel_0480

4. UDP-N-acetylmuramoyl-L-alanyl-D-glutamate:L-lysine gamma-ligase (ADP-forming), EC 6.3.2.7
   H(+) + ADP + UDP-N-acetylmuramoyl-L-alanyl-D-gamma-glutamyl-L-lysine(3-) + phosphate <=> ATP + L-lysinium(1+) + UDP-N-acetylmuramoyl-L-alanyl-D-glutamate(4-)  (intracellular)
   Genes: MetaCyc_GJET_488_MONOMER

5. UDP-N-acetylmuramoyl-L-alanyl-D-glutamate:(L)-meso-2,6-diaminoheptanedioate gamma-ligase (ADP-forming), EC 6.3.2.13
   H(+) + UDP-N-acetylmuramoyl-L-alanyl-D-gamma-glutamyl-meso-2,6-diaminoheptanedioate(4-) + ADP + phosphate <=> ATP + meso-2,6-diaminopimelic acid dizwitterion + UDP-N-acetylmuramoyl-L-alanyl-D-glutamate(4-)  (intracellular)
   Genes: Ccel_0479 or MetaCyc_GJET_488_MONOMER

6. UDP-N-acetylmuramoyl-L-alanine:D-glutamate ligase(ADP-forming), EC 6.3.2.9
   H(+) + ADP + phosphate + UDP-N-acetylmuramoyl-L-alanyl-D-glutamate(4-) <=> UDP-N-acetylmuramoyl-L-alaninate(3-) + ATP + D-glutamate  (intracellular)
   Genes: Ccel_1726 or MetaCyc_GJET_1763_MONOMER

7. UDP-N-acetylmuramate:L-alanine ligase (ADP-forming), EC 6.3.2.8
   H(+) + UDP-N-acetylmuramoyl-L-alaninate(3-) + ADP + phosphate <=> ATP + L-alanine zwitterion + UDP-N-acetyl-alpha-D-muramate  (intracellular)
   Genes: Ccel_3096 or MetaCyc_GJET_3162_MONOMER

8. UDP-N-acetylmuramate:NADP+ oxidoreductase, EC 1.1.1.158
   H(+) + NADH(2-) + UDP-N-acetyl-3-O-(1-carboxylatovinyl)-alpha-D-glucosamine <=> UDP-N-acetyl-alpha-D-muramate + NAD(+)  (intracellular)
   Genes: Ccel_2291

9. UDP-N-acetylmuramate:NADP+ oxidoreductase, EC 1.1.1.158
   H(+) + UDP-N-acetyl-3-O-(1-carboxylatovinyl)-alpha-D-glucosamine + NADPH <=> NADP(+) + UDP-N-acetyl-alpha-D-muramate  (intracellular)
   Genes: Ccel_2291 or MetaCyc_GJET_2337_MONOMER

10. undecaprenyl-diphosphate phosphohydrolase, EC 3.6.1.27
   H2O + Undecaprenyl diphosphate <=> H(+) + ditrans,octacis-undecaprenyl phosphate + phosphate  (intracellular)
   Genes: Ccel_1147

11. UDPMurAc(oyl-L-Ala-D-gamma-Glu-L-Lys-D-Ala-D-Ala):undecaprenyl-phosphate phospho-N-acetylmuramoyl-pentapeptide-transferase, EC 2.7.8.13
   undecaprenyldiphosphonato-N-acetylmuramoyl-L-alanyl-D-gamma-glutamyl-L-lysyl-D-alanyl-D-alanine + UMP(2-) <=> UDP-N-acetyl-alpha-D-muramoyl-L-alanyl-gamma-D-glutamyl-L-lysyl-D-alanyl-D-alanine + ditrans,octacis-undecaprenyl phosphate  (intracellular)
   Genes: Ccel_0481

12. UDP-N-acetylmuramoyl-L-alanyl-gamma-D-glutamyl-meso-2,6-diaminopimeloyl-D-alanyl-D-alanine:undecaprenyl-phosphate phospho-N-acetylmuramoyl-pentapeptide-transferase, EC 2.7.8.13
   UDP-N-acetylmuramoyl-L-alanyl-D-glutamyl-6-carboxy-L-lysyl-D-alanyl-D-alanine + ditrans,octacis-undecaprenyl phosphate <=> N-acetylmuramoyl-L-alanyl-D-glutamyl-meso-2,6-diaminopimelyl-D-alanyl-D-alanine-diphosphoundecaprenol + UMP(2-)  (intracellular)
   Genes: Ccel_0481 or MetaCyc_GJET_490_MONOMER

13. UDP-N-acetyl-D-glucosamine:undecaprenyl-diphospho-N-acetylmuramoyl-L-alanyl-gamma-D-glutamyl-meso-2,6-diaminopimeloyl-D-alanyl-D-alanine 4-beta-N-acetylglucosaminlytransferase, EC 2.4.1.227
   H(+) + N-acetylmuramoyl-L-alanyl-D-glutamyl-meso-2,6-diaminopimelyl-D-alanyl-D-alanine-diphosphoundecaprenyl-N-acetylglucosamine + UDP <=> N-acetylmuramoyl-L-alanyl-D-glutamyl-meso-2,6-diaminopimelyl-D-alanyl-D-alanine-diphosphoundecaprenol + UDP-N-acetyl-alpha-D-glucosamine(2-)  (intracellular)
   Genes: Ccel_0483 or MetaCyc_GJET_492_MONOMER

14. Phosphoenolpyruvate:UDP-N-acetyl-D-glucosamine 1-carboxyvinyl-transferase, EC 2.5.1.7
   UDP-N-acetyl-alpha-D-glucosamine(2-) + phosphoenolpyruvate <=> UDP-N-acetyl-3-O-(1-carboxylatovinyl)-alpha-D-glucosamine + phosphate  (intracellular)
   Genes: Ccel_0280 or Ccel_3389 or MetaCyc_GJET_286_MONOMER or MetaCyc_GJET_3459_MONOMER

15. UDP-N-acetyl-D-glucosamine:N-acetyl-alpha-D-muramyl(oyl-L-Ala-gamma-D-Glu-L-Lys-D-Ala-D-Ala)-diphosphoundecaprenol 4-beta-N-acetylglucosaminlytransferase, EC 2.4.1.227
   H(+) + undecaprenyldiphosphonato-N-acetyl-(N-acetylglucosaminyl)muramoyl-L-alanyl-gamma-D-glutamyl-L-lysyl-D-alanyl-D-alanine + UDP <=> undecaprenyldiphosphonato-N-acetylmuramoyl-L-alanyl-D-gamma-glutamyl-L-lysyl-D-alanyl-D-alanine + UDP-N-acetyl-alpha-D-glucosamine(2-)  (intracellular)
   Genes: Ccel_0483 or MetaCyc_GJET_492_MONOMER

Genes: Ccel_0480, MetaCyc_GJET_489_MONOMER, Ccel_0479, MetaCyc_GJET_488_MONOMER, Ccel_3096, MetaCyc_GJET_3162_MONOMER, Ccel_1726, MetaCyc_GJET_1763_MONOMER, Ccel_0283, MetaCyc_GJET_289_MONOMER, Ccel_0280, Ccel_3389, MetaCyc_GJET_286_MONOMER, MetaCyc_GJET_3459_MONOMER, Ccel_2291, MetaCyc_GJET_2337_MONOMER, Ccel_1147, Ccel_0483, MetaCyc_GJET_492_MONOMER, Ccel_0481, MetaCyc_GJET_490_MONOMER